Carbapenem biosynthesis in an organism or community that the file does not name
Subsystem of Automatically generated from KEGG database (SysBioChalmers/RAVEN), a genome-scale metabolic model of an organism or community that the file does not name. It holds 32 reactions.

reaction | equation | compartment | EC | gene rule | PMID
R00239: ATP:L-glutamate 5-phosphotransferase | ATP + L-Glutamate <=> ADP + L-Glutamyl 5-phosphate | several | 2.7.2.11 | - | -
R03313: L-glutamate-5-semialdehyde:NADP+ 5-oxidoreductase (phosphorylating) | NADP + Phosphate + L-Glutamate5-semialdehyde <=> NADPH + H+ + L-Glutamyl 5-phosphate | several | 1.2.1.41 | - | -
R10507: L-proline:(acceptor) oxidoreductase | FAD + L-Proline <=> FADH2 + 1-Pyrroline-5-carboxylate | several | 1.5.-.- | - | -
R03314: L-glutamate 5-semialdehyde dehydratase (spontaneous) | L-Glutamate5-semialdehyde <=> H2O + 1-Pyrroline-5-carboxylate | several | - | - | -
R10485: malonyl-CoA:(S)-1-pyrroline-5-carboxylate malonyltransferase (cyclizing) | H2O + Malonyl-CoA + 1-Pyrroline-5-carboxylate <=> CoA + CO2 + (2S,5S)-trans-Carboxymethylproline | several | 2.3.1.226 | - | -
R10556: (2S,5S)-5-carboxymethylproline cyclo-ligase (AMP-forming) | ATP + (2S,5S)-trans-Carboxymethylproline <=> PPi + AMP + (3S,5S)-Carbapenam-3-carboxylate | several | 6.3.3.6 | - | -
R10415: (3S,5S)-carbapenam-3-carboxylate,2-oxoglutarate:oxygen oxidoreductase (dehydrating) | O2 + 2-Oxoglutarate + (3S,5S)-Carbapenam-3-carboxylate <=> H2O + CO2 + Succinate + 1-Carbapen-2-em-3-carboxylic acid | several | 1.14.20.3 | - | -
R10735: OA-6129-A,2-oxoglutarate:oxygen oxidoreductase (8-hydroxylating) | O2 + 2-Oxoglutarate + OA-6129 A <=> CO2 + Succinate + OA-6129 B2 | several | 1.14.20.- | - | -
R10740: 2,3-dihydrothienamycin,2-oxoglutarate:oxygen oxidoreductase (dehydrating) | O2 + 2-Oxoglutarate + 2,3-Dihydrothienamycin <=> H2O + CO2 + Succinate + Thienamycin | several | 1.14.20.- | - | -
R10741: epithienamycin-F,2-oxoglutarate:oxygen oxidoreductase (dehydrating) | O2 + 2-Oxoglutarate + Epithienamycin F <=> H2O + CO2 + Succinate + MM13902 | several | 1.14.20.- | - | -
R10742: epithienamycin-E,2-oxoglutarate:oxygen oxidoreductase (sulfoxidation) | O2 + 2-Oxoglutarate + MM13902 <=> CO2 + Succinate + MM 4550 | several | 1.14.20.- | - | -
R13553 | O2 + 2-Oxoglutarate + NS-5 <=> CO2 + Succinate + Thienamycin | several | 1.14.20.- | - | -
R10745: acetyl-CoA:thienamycin N-acetyltransferase | Acetyl-CoA + Thienamycin <=> CoA + N-Acetylthienamycin | several | 2.3.1.- | - | -
R10750 | OA-6129 B2 <=> OA-6129 B1 | several | - | - | -
R10751: 3'-phosphoadenylyl-sulfate:OA-6129-B1 sulfotransferase | 3-phosphoadenylylsulfate + OA-6129 B1 <=> Adenosine 3-5-bisphosphate + OA-6129 C | several | 2.8.2.- | - | -
R10747: CoA nucleotidohydrolase | H2O + CoA <=> Adenosine 3-5-bisphosphate + Phosphopantetheine | several | 3.6.1.77 | - | -
R10748: pantetheine-4'-phosphate phosphohydrolase | H2O + Phosphopantetheine <=> Phosphate + Pantetheine | several | 3.1.3.110 | - | -
R13537: (2R,3R,5S)-2-(S-pantetheinyl)-carbapenam-3-carboxylate lyase | S-Adenosyl-L-methionine + Pantetheine + (3S,5S)-Carbapenam-3-carboxylate <=> L-Methionine + 5'-Deoxyadenosine + C22946 | several | 4.4.1.44 | - | -
R13357: S-adenosyl-L-methionine:(2R,3R,5S)-2-(S-pantetheinyl)-carbapenam-3-carboxylate 6-C-methyltransferase | 2 S-Adenosyl-L-methionine + AH2 + C22946 <=> S-Adenosyl-homocysteine + A + L-Methionine + 5'-Deoxyadenosine + C22947 | several | 2.1.1.394 | - | -
R13358: S-adenosyl-L-methionine:(2R,3R,5S,6R)-6-(methyl)-2-(S-pantetheinyl)-carbapenam-3-carboxylate 6-C-methyltransferase | 2 S-Adenosyl-L-methionine + AH2 + C22947 <=> S-Adenosyl-homocysteine + A + L-Methionine + 5'-Deoxyadenosine + C22948 | several | 2.1.1.394 | - | -
R13555 | C22948 <=> C23073 | several | - | - | -
R13547 | H2O + C23073 <=> PAN + NS-5 | several | 3.5.1.- | - | -
R10752: OA-6129-C amidohydrolase | H2O + OA-6129 C <=> PAN + Deacetyl MM 17880 | several | 3.5.1.- | - | -
R10746: acetyl-CoA:deacetyl-MM17880 N-acetyltransferase | Acetyl-CoA + Deacetyl MM 17880 <=> CoA + Epithienamycin F | several | 2.3.1.- | - | -
R13548 | Acetyl-CoA + NS-5 <=> CoA + PS-5 | several | 2.3.1.- | - | -
R10749 | Pantetheine + C20821 <=> OA-6129 A | several | - | - | -
R10753 | C20818 <=> C20822 | several | - | - | -
R10754 | C20822 <=> C20823 | several | - | - | -
R10755 | C20823 <=> C20819 | several | - | - | -
R10739 | C20819 <=> 2,3-Dihydrothienamycin | several | - | - | -
R10756 | C20822 <=> Northienamycin | several | - | - | -
R13554 | L-Glutamate => L-Glutamate5-semialdehyde | several | - | - | -